Selenocompound metabolism - Moraxella sp. DOX410
KEGG pathway mow00450
Organism: Moraxella sp. DOX410 (Prokaryotes > Bacteria > other Gammaproteobacteria > Moraxella)
Projected from a reference pathway through KEGG orthologs, so not all of it need apply to this organism.
Only part of this genome's gene assignments is listed here.
Class: Metabolism > Metabolism of other amino acids

[Reactions]
Selenate => Adenylyl selenate. ATP + Selenate <=> Diphosphate + Adenylyl selenate (R04929, EC 2.7.7.4). Catalysed by sulfate adenylyltransferase: sat (RNZ41_05060).
Selenohomocysteine => L-Selenomethionine. Selenohomocysteine + 5-Methyltetrahydropteroyltri-L-glutamate <=> L-Selenomethionine + Tetrahydropteroyltri-L-glutamate (R09365, EC 2.1.1.13). Catalysed by 5-methyltetrahydrofolate--homocysteine methyltransferase: metH (RNZ41_01790).
L-Selenomethionine => Selenomethionyl-tRNA(Met). ATP + L-Selenomethionine + tRNA(Met) <=> AMP + Diphosphate + Selenomethionyl-tRNA(Met) (R04773, EC 6.1.1.10). Catalysed by methionyl-tRNA synthetase: metG (RNZ41_07170).
Selenite => Hydrogen selenide. Hydrogen selenide + 3 NADP+ + 3 H2O <=> Selenite + 3 NADPH + 5 H+ (R03596, EC 1.8.1.9). Catalysed by thioredoxin reductase (NADPH): trxB (RNZ41_08545).
Methylselenic acid => Methaneselenol. 2 NADPH + 2 H+ + Methylselenic acid <=> 2 NADP+ + 2 H2O + Methaneselenol (R09372, EC 1.8.1.9). Catalysed by thioredoxin reductase (NADPH): trxB.
